Path2Models BMID000000142081: Phenylalanine, tyrosine and tryptophan biosynthesis
Organism: secondary endosymbiont of Heteropsylla cubana
8 reactions and 6 genes.
The model assigns no subsystems; reactions are grouped by the KEGG pathway of their KEGG reaction, so a group may be only a fragment of its pathway. Arrows are two-way because the pipeline did not curate directions.

1. L-serine hydro-lyase [adding 1-C-(indol-3-yl)glycerol 3-phosphate; L-tryptophan and glyceraldehyde-3-phosphate-forming] (MNXR5139_i), EC 4.2.1.20
   H2O + D-glyceraldehyde 3-phosphate + L-tryptophan zwitterion ⇌ L-serine + (1S,2R)-1-C-(indol-3-yl)glycerol 3-phosphate(2-)  (intracellular)
   Genes: A35E_00048 or A35E_00049

2. (1S,2R)-1-C-(indol-3-yl)glycerol 3-phosphate D-glyceraldehyde-3-phosphate-lyase (MNXR5141_i), EC 4.1.2.8, 4.2.1.20
   indole + D-glyceraldehyde 3-phosphate ⇌ (1S,2R)-1-C-(indol-3-yl)glycerol 3-phosphate(2-)  (intracellular)
   Genes: A35E_00048

3. 1-(2-Carboxyphenylamino)-1-deoxy-D-ribulose-5-phosphate carboxy-lyase(cyclizing) (MNXR3091_i), EC 4.1.1.48
   H(+) + 1-(2-carboxylatophenylamino)-1-deoxy-D-ribulose 5-phosphate(3-) ⇌ CO(2) + H2O + (1S,2R)-1-C-(indol-3-yl)glycerol 3-phosphate(2-)  (intracellular)
   Genes: A35E_00050

4. L-serine hydro-lyase (adding indole; L-tryptophan-forming) (MNXR5140_i), EC 4.2.1.122, 4.2.1.20
   H2O + L-tryptophan zwitterion ⇌ indole + L-serine  (intracellular)
   Genes: A35E_00049 or A35E_00048

5. N-(5-Phospho-D-ribosyl)anthranilate:pyrophosphate phosphoribosyl-transferase (MNXR55047_i), EC 2.4.2.18
   anthranilate + 5-phosphoribosyl diphosphate ⇌ diphosphate(3-) + N-(5-phosphonato-beta-D-ribosyl)anthranilate  (intracellular)
   Genes: A35E_00051

6. N-(5-Phospho-beta-D-ribosyl)anthranilate ketol-isomerase (MNXR4422_i), EC 5.3.1.24
   N-(5-phosphonato-beta-D-ribosyl)anthranilate ⇌ 1-(2-carboxylatophenylamino)-1-deoxy-D-ribulose 5-phosphate(3-)  (intracellular)
   Genes: A35E_00050

7. Phosphoenolpyruvate:3-phosphoshikimate 5-O-(1-carboxyvinyl)-transferase (MNXR4464_i), EC 2.5.1.19
   3-phosphoshikimate + phosphoenolpyruvate ⇌ 5-O-(1-carboxylatovinyl)-3-phosphonatoshikimate + phosphate  (intracellular)
   Genes: A35E_00024

8. ATP:shikimate 3-phosphotransferase (MNXR4842_i), EC 2.7.1.71
   H(+) + 3-phosphoshikimate + ADP ⇌ ATP + shikimate  (intracellular)
   Genes: A35E_00375

Genes: A35E_00048, A35E_00049, A35E_00050, A35E_00051, A35E_00024, A35E_00375